One subsystem of Achromobacter xylosoxidans GCA_001299235.1 (cristalzucsd/Achromobacter_xylosoxidans), a genome-scale metabolic model of Achromobacter xylosoxidans: 18 reactions and 21 genes.
The model file names no subsystems; reactions are grouped by the subsystem or pathway that their identifiers have in BiGG, VMH, KEGG or MetaCyc, so a group may be only a fragment of its pathway.

- L-Homoserine + Succinyl-CoA → O-Succinyl-L-homoserine + CoA in the cytoplasm. Homoserine O-succinyltransferase (EC 2.3.1.46), no gene assigned.
- L-Cysteine + O-Succinyl-L-homoserine → H+ + L-Cystathionine + Succinate in the cytoplasm. O-succinylhomoserine lyase (L-cysteine) (EC 2.5.1.48), encoded by G_CUI34671__46__1.
- L-Cystathionine + H2O → Ammonium + Pyruvate + L-Homocysteine in the cytoplasm. Cystathionine b-lyase (EC 4.4.1.8), encoded by G_CUJ08912__46__1 or G_CUI60283__46__1 or G_CUI62143__46__1 or G_CUJ12740__46__1.
- 5-Methyltetrahydrofolate + L-Homocysteine → H+ + L-Methionine + 5,6,7,8-Tetrahydrofolate in the cytoplasm. Methionine synthase (EC 2.1.1.13), encoded by G_CUJ72132__46__1 or G_CUI50760__46__1 or G_CUJ35436__46__1 or G_CUI90033__46__1.
- L-Methionine + ATP + H2O → Phosphate + S-Adenosyl-L-methionine + Diphosphate in the cytoplasm. Methionine adenosyltransferase (EC 2.5.1.6), encoded by G_CUJ16726__46__1.
- S-Adenosyl-L-methionine + L-Homocysteine → H+ + L-Methionine + S-Adenosyl-L-homocysteine in the cytoplasm. Homocysteine S-methyltransferase (EC 2.1.1.10), encoded by G_CUJ57511__46__1.
- S-Adenosyl-L-homocysteine + H2O → S-Ribosyl-L-homocysteine + Adenine in the cytoplasm. S-adenosylhomocysteine nucleosidase (EC 3.2.2.9), no gene assigned.
- S-Ribosyl-L-homocysteine → 4,5-dihydroxy-2,3-pentanedione + L-Homocysteine in the cytoplasm. S-ribosylhomocysteine cleavage enzyme (EC 4.4.1.21), no gene assigned.
- 4,5-dihydroxy-2,3-pentanedione + ATP → H+ + ADP + (4S)-4-hydroxy-5-phosphonooxypentane-2,3-dione in the cytoplasm. Autoinducer-2 kinase, encoded by G_CUJ71667__46__1.
- (4S)-4-hydroxy-5-phosphonooxypentane-2,3-dione → 3-hydroxy-5-phosphonooxypentane-2,4-dione in the cytoplasm. Phospho-AI-2 isomerase, no gene assigned.
- 3-hydroxy-5-phosphonooxypentane-2,4-dione + CoA → Dihydroxyacetone phosphate + Acetyl-CoA in the cytoplasm. 3-hydroxy-2,4-pentadione 5-phosphate thiolase, no gene assigned.
- Acetyl-CoA + L-Methionine ⇌ H+ + N-Acetylmethionine + CoA in the cytoplasm. L-amino acid N-acyltransferase, encoded by G_CUJ60023__46__1.
- 4,5-dihydroxy-2,3-pentanedione → (2R,4S)-2-methyl-2,4-dihydroxydihydrofuran-3-one in the cytoplasm. 4,5-dihydroxy-2,3-pentanedione cyclization (spontaneous), spontaneous (no gene).
- (2R,4S)-2-methyl-2,4-dihydroxydihydrofuran-3-one + H2O → (2R,4S)-2-methyl-2,3,3,4-tetrahydroxytetrahydrofuran in the cytoplasm. (2R,4S)-2-methyl-2,3,3,4-tetrahydroxytetrahydrofuran synthesis (spontaneous), spontaneous (no gene).
- L-Methionine + Hydrogen peroxide → H2O + L-methionine-R-sulfoxide in the cytoplasm. Methionine oxidation 2 (spontaneous), encoded by G_CUI70169__46__1 or G_CUJ72207__46__1.
- Reduced thioredoxin + L-methionine-R-sulfoxide → L-Methionine + Oxidized thioredoxin + H2O in the cytoplasm. L-methionine-R-sulfoxide reductase (EC 1.8.4.14), encoded by G_CUJ55554__46__1 or G_CUJ68191__46__1 or G_CUJ56210__46__1 or (G_CUJ55554__46__1 and G_CUJ68191__46__1) or G_CUI70327__46__1 or G_CUI60746__46__1.
- L-Methionine + Hydrogen peroxide → H2O + L-Methionine Sulfoxide in the cytoplasm. Methionine oxidation (spontaneous), encoded by G_CUI71160__46__1.
- Reduced thioredoxin + L-Methionine Sulfoxide → L-Methionine + Oxidized thioredoxin + H2O in the cytoplasm. L-methionine-S-oxide reductase (EC 1.8.4.14, 1.8.4.13), encoded by G_CUJ55554__46__1 or G_CUJ68191__46__1 or G_CUJ56210__46__1 or (G_CUJ55554__46__1 and G_CUJ68191__46__1) or G_CUI70327__46__1 or G_CUI60746__46__1.

Genes: G_CUJ16726__46__1, G_CUJ08912__46__1, G_CUI60283__46__1, G_CUI62143__46__1, G_CUJ12740__46__1, G_CUJ72132__46__1, G_CUI50760__46__1, G_CUJ35436__46__1, G_CUI90033__46__1, G_CUJ55554__46__1, G_CUJ68191__46__1, G_CUJ56210__46__1, G_CUI70327__46__1, G_CUI60746__46__1, G_CUI70169__46__1, G_CUJ72207__46__1, G_CUJ71667__46__1, G_CUJ60023__46__1, G_CUI71160__46__1, G_CUI34671__46__1, G_CUJ57511__46__1

Subsystem: Methionine Metabolism